One subsystem of List of metabolite (bioasp/meneco), a genome-scale metabolic model of an organism or community that the file does not name: 7 reactions.
The model file names no subsystems; reactions are grouped by the subsystem or pathway that their identifiers have in BiGG, VMH, KEGG or MetaCyc, so a group may be only a fragment of its pathway.

reaction | equation | compartment | EC | gene rule | PMID
(S)-malate:NAD+ oxidoreductase | NAD + L-Malate <-> NADH + H+ + Oxaloacetate | COO | - | - | -
Citrate oxaloacetate-lyase ((pro-3S)-CH2COO- -> acetyl-CoA) | H2O + Acetyl-CoA + Oxaloacetate <-> H+ + CoA + Citrate | COO | - | - | -
citrate hydro-lyase | Citrate <-> H2O + cis-Aconitate | COO | - | - | -
2-methylaconitate hydratase | H2O + cis-Aconitate <-> D-threo-Isocitric acid | COO | - | - | -
IDH (ambiguous) | NADP + D-threo-Isocitric acid <-> CO2 + NADPH + 2-KETOGLUTARATE | COO | - | - | -
PEP carboxylase | Phosphate + Oxaloacetate <-> Phosphoenolpyruvate + H2CO3 | COO | - | - | -
(S)-Malate hydro-lyase | L-Malate <-> H2O + Fumarate | COO | - | - | -

Subsystem: mixed acid fermentation